Fructose and mannose metabolism in an organism or community that the file does not name
Subsystem of PC9.15_draft (dr-richard-barker/Myco_tissue_RNAseq), a genome-scale metabolic model of an organism or community that the file does not name. It holds 12 reactions and 31 genes.
The model file names no subsystems; reactions are grouped by the subsystem or pathway that their identifiers have in BiGG, VMH, KEGG or MetaCyc, so a group may be only a fragment of its pathway.

1. D-Mannose 6-phosphate 1,6-phosphomutase (rxn01329), EC 5.4.2.8
   D-mannose-6-phosphate <-> D-Mannose1-phosphate  (cytosol)
   Genes: KAJ8694857.1

2. GTP:alpha-D-mannose-1-phosphate guanylyltransferase (rxn00641), EC 2.7.7.13
   D-Mannose1-phosphate + GTP -> GDP-mannose + PPi  (cytosol)
   Genes: KAJ8696681.1

3. D-Fructose 1-phosphate D-glyceraldehyde-3-phosphate-lyase (rxn01870), EC 4.1.2.13
   D-fructose-1-phosphate <-> Glycerone-phosphate + D-Glyceraldehyde  (cytosol)
   Genes: KAJ8691769.1 or KAJ8697567.1

4. ATP:D-glyceraldehyde 3-phosphotransferase (rxn00780), EC 2.7.1.28
   ATP + D-Glyceraldehyde <-> ADP + H+ + Glyceraldehyde3-phosphate  (cytosol)
   Genes: KAJ8694713.1 or KAJ8702088.1

5. ATP:D-fructose-6-phosphate 2-phosphotransferase (rxn01971), EC 2.7.1.105
   ATP + D-fructose-6-phosphate <-> ADP + H+ + D-Fructose 2,6-bisphosphate  (cytosol)
   Genes: KAJ8693591.1

6. D-Fructose-2,6-bisphosphate 2-phosphohydrolase (rxn15361), EC 3.1.3.46, 3.1.3.46-
   H2O + D-Fructose 2,6-bisphosphate -> Phosphate + 6-O-phosphonato-beta-D-fructofuranose  (cytosol)
   Genes: KAJ8693591.1

7. D-mannose-6-phosphate aldose-ketose-isomerase (rxn15270), EC 5.3.1.8
   D-mannose-6-phosphate <-> 6-O-phosphonato-beta-D-fructofuranose  (cytosol)
   Genes: KAJ8695600.1

8. ATP:D-fructose-6-phosphate 2-phosphotransferase (rxn39359), EC 2.7.1.105
   ATP + 6-O-phosphonato-beta-D-fructofuranose <-> ADP + H+ + D-Fructose 2,6-bisphosphate  (cytosol)
   Genes: KAJ8693591.1

9. beta-D-mannan hydrolases (rxn15182), EC 3.2.1.25, 3.2.1.78
   1,4-beta-D-Mannan + H2O -> 2 D-Mannose  (cytosol)
   Genes: KAJ8691940.1 or KAJ8695956.1 or KAJ8696185.1 or KAJ8696186.1 or KAJ8696189.1 or KAJ8698616.1 or KAJ8698617.1

10. beta-D-mannan hydrolases (rxn15183), EC 3.2.1.25
   H2O + 1,4-beta-D-Mannan -> 2 ALPHA-D-MANNOSE  (cytosol)
   Genes: KAJ8691940.1 or KAJ8695956.1 or KAJ8698616.1 or KAJ8698617.1

11. beta-D-mannan hydrolases (rxn15184), EC 3.2.1.25
   H2O + 1,4-beta-D-Mannan -> 2 beta-D-Mannose  (cytosol)
   Genes: KAJ8691940.1 or KAJ8695956.1 or KAJ8698616.1 or KAJ8698617.1

12. D-mannitol:NADP+ 2-oxidoreductase (rxn20173), EC 1.1.1.124, 1.1.1.138, 1.1.99.11
   D-Mannitol + NADP <-> NADPH + H+ + keto-D-fructose  (cytosol)
   Genes: KAJ8689868.1 or KAJ8690497.1 or KAJ8691863.1 or KAJ8691864.1 or KAJ8691865.1 or KAJ8692751.1 or KAJ8693696.1 or KAJ8696895.1 or KAJ8697016.1 or KAJ8701420.1 or KAJ8701421.1 or KAJ8702976.1 or KAJ8702977.1 or KAJ8702978.1 or KAJ8703261.1 or KAJ8703262.1